One subsystem of metaCycRxns (SysBioChalmers/RAVEN), a genome-scale metabolic model of an organism or community that the file does not name: 3 reactions.

1. ATP:sulfate adenylyltransferase, EC 2.7.7.4
   ATP + H+ + Sulfate ⇌ APS + PPi

2. AMP,sulfite:thioredoxin-disulfide oxidoreductase (adenosine-5'-phosphosulfate-forming), EC 1.8.4.10
   APS + Red-Thioredoxin → AMP + Ox-Thioredoxin + 2 H+ + Sulfite

3. hydrogen-sulfide:NADP+ oxidoreductase, EC 1.8.1.2
   3 NADPH + 5 H+ + Sulfite → H2S + 3 NADP + 3 H2O

Subsystem: assimilatory sulfate reduction III